A KEGG organism pathway
Organism: Brachyspira pilosicoli P43/6/78 (Prokaryotes > Bacteria > Spirochaetota > Brachyspira)
Derived from the reference map by orthology, which does not show that the pathway is active here.
Only part of this genome's gene assignments is listed here.

Reactions
5-Amino-6-(1-D-ribitylamino)uracil + L-3,4-Dihydroxybutan-2-one 4-phosphate => 6,7-Dimethyl-8-(D-ribityl)lumazine. 5-Amino-6-(1-D-ribitylamino)uracil + L-3,4-Dihydroxybutan-2-one 4-phosphate <=> 6,7-Dimethyl-8-(D-ribityl)lumazine + 2 H2O + Orthophosphate (R04457, EC 2.5.1.78). Catalysed by 6,7-dimethyl-8-ribityllumazine synthase: BPP43_07935.
6,7-Dimethyl-8-(D-ribityl)lumazine => Riboflavin. 2 6,7-Dimethyl-8-(D-ribityl)lumazine <=> Riboflavin + 5-Amino-6-(1-D-ribitylamino)uracil (R00066, EC 2.5.1.9). Catalysed by riboflavin synthase: BPP43_07950.
Riboflavin => FMN. ATP + Riboflavin <=> ADP + FMN (R00549, EC 2.7.1.26). Catalysed by riboflavin kinase / FMN adenylyltransferase: BPP43_07105.
FMN => FAD. ATP + FMN <=> Diphosphate + FAD (R00161, EC 2.7.7.2). Catalysed by riboflavin kinase / FMN adenylyltransferase: BPP43_07105.
Prenol => Dimethylallyl phosphate. Prenol + ATP <=> Dimethylallyl phosphate + ADP (R12897, EC 2.7.1.-). Catalysed by hydroxyethylthiazole kinase: BPP43_04675.

This pathway is Riboflavin metabolism - Brachyspira pilosicoli P43/6/78.
KEGG pathway bpip00740
Class: Metabolism > Metabolism of cofactors and vitamins
